One subsystem of ModelinRefCondition_pgp183_9_12_15_c (bgoli/cbmpy-dev), a genome-scale metabolic model of an organism or community that the file does not name: 17 reactions.
The model file names no subsystems; reactions are grouped by the subsystem or pathway that their identifiers have in BiGG, VMH, KEGG or MetaCyc, so a group may be only a fragment of its pathway.

reaction | equation | compartment | EC | gene rule | PMID
CTP synthase (glutamine) | ATP + H2O + L-Glutamine + UTP → ADP + 2 H+ + Phosphate + L-Glutamate + CTP | cytosol | 6.3.4.2 | - | -
aspartate carbamoyltransferase | L-Aspartate + Carbamoyl phosphate → H+ + Phosphate + N-Carbamoyl-L-aspartate | cytosol | 2.1.3.2 | - | -
dihydroorotase | H2O + (S)-Dihydroorotate ⇌ H+ + N-Carbamoyl-L-aspartate | cytosol | 3.5.2.3 | - | -
adenylosuccinate lyase | (S)-2-[5-Amino-1-(5-phospho-D-ribosyl)imidazole-4-carboxamido]succinate ⇌ 5-Amino-1-(5-Phospho-D-ribosyl)imidazole-4-carboxamide + Fumarate | cytosol | 4.3.2.2 | - | -
phosphoribosylaminoimidazolecarboxamide formyltransferase | 5-Amino-1-(5-Phospho-D-ribosyl)imidazole-4-carboxamide + 10-Formyltetrahydrofolate ⇌ 5-Formamido-1-(5-phospho-D-ribosyl)imidazole-4-carboxamide + 5,6,7,8-Tetrahydrofolate | cytosol | 2.1.2.3 | - | -
IMP cyclohydrolase | H2O + IMP ⇌ 5-Formamido-1-(5-phospho-D-ribosyl)imidazole-4-carboxamide | cytosol | 2.1.2.3, 3.5.4.10 | - | -
phosphoribosylglycinamide formyltransferase | 10-Formyltetrahydrofolate + N1-(5-Phospho-D-ribosyl)glycinamide ⇌ H+ + 5,6,7,8-Tetrahydrofolate + N2-Formyl-N1-(5-phospho-D-ribosyl)glycinamide | cytosol | 2.1.2.2 | - | -
phosphoribosylformylglycinamidine synthase | ATP + H2O + L-Glutamine + N2-Formyl-N1-(5-phospho-D-ribosyl)glycinamide → ADP + H+ + Phosphate + L-Glutamate + 2-(Formamido)-N1-(5-phospho-D-ribosyl)acetamidine | cytosol | 6.3.5.3 | - | -
phosphoribosylaminoimidazole synthase | ATP + 2-(Formamido)-N1-(5-phospho-D-ribosyl)acetamidine → ADP + 2 H+ + Phosphate + 5-amino-1-(5-phospho-D-ribosyl)imidazole | cytosol | 6.3.3.1 | - | -
adenylsuccinate lyase | N6-(1,2-Dicarboxyethyl)-AMP ⇌ AMP + Fumarate | cytosol | 4.3.2.2 | - | -
IMP dehydrogenase | NAD+ + H2O + IMP → H+ + NADH + Xanthosine 5'-phosphate | cytosol | 1.1.1.205 | - | -
GMP synthase | ATP + Ammonium + Xanthosine 5'-phosphate → 2 H+ + Diphosphate + AMP + GMP | cytosol | 6.3.5.2 | - | -
GMP synthase | ATP + H2O + L-Glutamine + Xanthosine 5'-phosphate → 2 H+ + Diphosphate + L-Glutamate + AMP + GMP | cytosol | 6.3.5.2 | - | -
adenylosuccinate synthase | GTP + L-Aspartate + IMP → 2 H+ + Phosphate + N6-(1,2-Dicarboxyethyl)-AMP + GDP | cytosol | 6.3.4.4 | - | -
orotidine-5'-phosphate decarboxylase | H+ + Orotidine 5'-phosphate → CO2 + UMP | cytosol | 4.1.1.23 | - | -
orotate phosphoribosyltransferase | Diphosphate + Orotidine 5'-phosphate ⇌ 5-Phospho-alpha-D-ribose 1-diphosphate + Orotate | cytosol | 2.4.2.10 | - | -
glutamine phosphoribosyldiphosphate amidotransferase | H2O + L-Glutamine + 5-Phospho-alpha-D-ribose 1-diphosphate → Diphosphate + L-Glutamate + 5-Phospho-beta-D-ribosylamine | cytosol | 2.4.2.14 | - | -

Subsystem: Purine and Pyrimidine Biosynthesis